SRR9206286.asm1 (Gibbons-Lab/2021_microbiome_course_data): Pyruvate metabolism
Organism: an organism or community that the file does not name
20 reactions and 25 genes.
The model file names no subsystems; reactions are grouped by the subsystem or pathway that their identifiers have in BiGG, VMH, KEGG or MetaCyc, so a group may be only a fragment of its pathway.

reaction | equation | compartment | EC | gene rule | PMID
AADb | Acetate + ATP ⇌ Acetyl-adenylate + Diphosphate | cytosol | - | k141_30_9 | -
AADa | Acetyl-adenylate + CoA ⇌ Acetyl-CoA + AMP | cytosol | - | k141_30_9 | -
ACALD: Acetaldehyde dehydrogenase (acetylating) | Acetaldehyde + CoA + NAD+ ⇌ Acetyl-CoA + H+ + NADH | cytosol | 1.2.1.10 | k141_30_22 | -
PTAr: Phosphotransacetylase | Acetyl-CoA + Phosphate ⇌ Acetyl phosphate + CoA | cytosol | 2.3.1.8 | k141_152_8 or k141_62_187 | -
ACKr: Acetate kinase | Acetate + ATP ⇌ Acetyl phosphate + ADP | cytosol | 2.7.2.1, 2.7.2.15 | k141_104_63 or k141_62_188 | -
SUCOAACTr: Succinyl-CoA:acetate CoA transferase | Acetate + Succinyl-CoA ⇌ Acetyl-CoA + Succinate | cytosol | 2.8.3.18 | k141_227_27 | -
ACLS_d: 2-alpha-Hydroxyethylthiamine diphosphate lipoamide | Hydroxy ethyl Thiamin diphosphate + Lipoamide ⇌ S-Acetyldihydrolipoamide + Thiamine diphosphate | cytosol | - | k141_145_30 | -
ACS: Acetyl-CoA synthetase | Acetate + ATP + CoA → Acetyl-CoA + AMP + Diphosphate | cytosol | 6.2.1.1 | k141_30_9 | -
ALR3: Aldose reductase (acetol) | Acetol cytosol + H+ + NADPH → (S)-Propane-1,2-diol + NADP+ | cytosol | - | k141_72_128 | -
LALDO: D-Lactaldehyde NAD+ oxidoreductase (glutathione-formylating) | Reduced glutathione + D-Lactaldehyde + NAD+ ⇌ H+ + (R)-S-Lactoylglutathione + NADH | cytosol | - | - | -
LacR: Lactate racemase | L-Lactate ⇌ D-Lactate | cytosol | 5.1.2.1 | - | -
LDH_D: D-lactate dehydrogenase | D-Lactate + NAD+ ⇌ H+ + NADH + Pyruvate | cytosol | 1.1.1.28 | k141_195_57 or k141_219_63 | -
PFL: Pyruvate formate lyase | CoA + Pyruvate → Acetyl-CoA + Formate | cytosol | 2.3.1.54 | k141_158_27 or k141_55_15 or (k141_158_26 and k141_158_27) or (k141_55_15 and k141_55_16) | -
PFOR: Pyruvate flavodoxin oxidoreductase | CoA + Flavodoxin (oxidized) - obsolete + H+ + Pyruvate → Acetyl-CoA + CO2 + Flavodoxin (reduced) - obsolete | cytosol | 1.2.7.-, 1.2.7.1 | (k141_145_31 and k141_81_9) or (k141_21_31 and k141_81_9) | -
PYROX_1: Pyruvate oxidase | H+ + O2 + Phosphate + Pyruvate → Acetyl phosphate + CO2 + Hydrogen peroxide | cytosol | - | k141_168_4 | -
NAabcO: Sodium transport out via ABC system | ATP [cytosol] + H2O [cytosol] + Sodium [cytosol] → ADP [cytosol] + H+ [cytosol] + Sodium [extracellular space] + Phosphate [cytosol] | several | 3.6.3.15, 3.6.3.7 | k141_89_90 or (k141_16_54 and k141_16_55) | -
OAADC: Oxaloacetate decarboxylase | H+ + Oxaloacetate → CO2 + Pyruvate | cytosol | 1.1.1.38, 1.1.1.40, 4.1.1.3 | k141_152_8 or k141_38_30 | -
OAADCS: Oxaloacetate decarboxylase sodium pump | H+ [cytosol] + 2 Sodium [cytosol] + Oxaloacetate [cytosol] → CO2 [cytosol] + 2 Sodium [periplasm] + Pyruvate [cytosol] | several | - | k141_147_24 and k141_38_30 | -
ALCD2ir: Alcohol dehydrogenase  reverse rxn  acetaldehyde   ethanol | Acetaldehyde + H+ + NADH ⇌ Ethanol + NAD+ | cytosol | 1.1.1.1, 1.1.1.71 | k141_202_4 or k141_30_22 | -
ALCD2x: Alcohol dehydrogenase (ethanol) | Ethanol + NAD+ ⇌ Acetaldehyde + H+ + NADH | cytosol | 1.1.1.1, 1.1.1.71 | k141_202_4 or k141_30_22 | -

Genes: k141_30_9, k141_30_22, k141_104_63, k141_62_188, k141_145_30, k141_202_4, k141_72_128, k141_195_57, k141_219_63, k141_89_90, k141_16_54, k141_16_55, k141_152_8, k141_38_30, k141_147_24, k141_158_27, k141_55_15, k141_158_26, k141_55_16, k141_145_31, k141_81_9, k141_21_31, k141_62_187, k141_168_4, k141_227_27